Path2Models BMID000000142107: Tyrosine metabolism
Organism: Mycobacterium tuberculosis KZN 605
19 reactions and 10 genes.
The model assigns no subsystems; reactions are grouped by the KEGG pathway of their KEGG reaction, so a group may be only a fragment of its pathway. Arrows are two-way because the pipeline did not curate directions.

reaction | equation | compartment | EC | gene rule | PMID
MNXR4910_i: Succinate-semialdehyde:NADP+ oxidoreductase | 2 H(+) + succinate(2-) + NADPH <-> 4-oxobutanoate + H2O + NADP(+) | intracellular | 1.2.1.16, 1.2.1.79 | TBXG_000236 or TBXG_002246 | -
MNXR4909_i: Succinate-semialdehyde:NAD+ oxidoreductase | 2 H(+) + NADH(2-) + succinate(2-) <-> 4-oxobutanoate + H2O + NAD(+) | intracellular | 1.2.1.16, 1.2.1.24 | TBXG_000236 or TBXG_002246 | -
MNXR111_i: 3,4-dihydroxyphenylethyleneglycol:NAD+ oxidoreductase | 3,4-dihydroxyphenylethyleneglycol + NAD(+) <-> H(+) + NADH(2-) + 3,4-dihydroxymandelaldehyde | intracellular | 1.1.1.1 | TBXG_000769 or TBXG_000873 or TBXG_002114 | -
MNXR54918_i: 4-[(1R)-2-Amino-1-hydroxyethyl]-1,2-benzenediol:oxygen oxidoreductase(deaminating)(flavin-containing) | H(+) + H2O + dioxygen + noradrenaline <-> H(+) + NH4(+) + 3,4-dihydroxymandelaldehyde + hydrogen peroxide | intracellular | 1.4.3.4 | TBXG_003193 | -
MNXR54917_i: 4-[(1R)-1-Hydroxy-2-(methylamino)ethyl]-1,2-benzenediol:oxygen oxidoreductase(deaminating)(flavin-containing) | H2O + R-adrenaline + dioxygen <-> 3,4-dihydroxymandelaldehyde + hydrogen peroxide + methylammonium | intracellular | 1.4.3.4 | TBXG_003193 | -
MNXR56292_i: L-Metanephrine:oxygen oxidoreductase (deaminating) (flavin-containing) | H(+) + H2O + dioxygen + Metanephrine <-> H(+) + 3-methoxy-4-hydroxyphenylglycolaldehyde + hydrogen peroxide + methylammonium | intracellular | 1.4.3.4 | TBXG_003193 | -
MNXR55694_i: L-Normetanephrine:oxygen oxidoreductase (deaminating) (copper-containing) | H2O + dioxygen + L-Normetanephrine <-> NH4(+) + 3-methoxy-4-hydroxyphenylglycolaldehyde + hydrogen peroxide | intracellular | 1.4.3.4 | TBXG_003193 | -
MNXR222_i: 4-(2-Aminoethyl)-1,2-benzenediol:oxygen oxidoreductase(deaminating)(flavin-containing) | H2O + dopamine + dioxygen <-> 3,4-dihydroxyphenylacetaldehyde + NH4(+) + hydrogen peroxide | intracellular | 1.4.3.21, 1.4.3.4, 1.4.3.6, 1.4.9.2 | TBXG_003193 | -
MNXR179_i: 3-Methoxytyramine:oxygen oxidoreductase (deaminating) (copper-containing) | H2O + 3-methoxytyramine + dioxygen <-> NH4(+) + hydrogen peroxide + (4-hydroxy-3-methoxyphenyl)acetaldehyde | intracellular | 1.4.3.4 | TBXG_003193 | -
MNXR5174_i: Tyramine:oxygen oxidoreductase(deaminating)(flavin-containing) | H2O + dioxygen + tyramine <-> NH4(+) + hydrogen peroxide + (4-hydroxyphenyl)acetaldehyde | intracellular | 1.4.3.21, 1.4.3.22, 1.4.3.4, 1.4.3.6, 1.4.9.2 | TBXG_003193 | -
MNXR14134_i: L-Tyrosine:oxygen oxidoreductase (deaminating) | H(+) + H2O + dioxygen + L-tyrosine zwitterion <-> H(+) + NH4(+) + 3-(4-hydroxyphenyl)pyruvate + hydrogen peroxide | intracellular | 1.4.3.2 | TBXG_001731 or TBXG_002376 or TBXG_003789 | -
MNXR32524_i: L-tyrosine:2-oxoglutarate aminotransferase | 2-oxoglutarate + L-tyrosine zwitterion <-> 3-(4-hydroxyphenyl)pyruvate + L-glutamate | intracellular | 2.6.1.1, 2.6.1.5, 2.6.1.57, 2.6.1.9 | TBXG_001731 or TBXG_002376 or TBXG_003789 | -
MNXR18726_i: L-tyrosine:pyruvate aminotransferase | pyruvate + L-tyrosine zwitterion <-> 3-(4-hydroxyphenyl)pyruvate + L-alanine zwitterion | intracellular | 2.6.1.58 | TBXG_001731 or TBXG_002376 or TBXG_003789 | -
MNXR55899_i: S-Adenosyl-L-methionine:catechol O-methyltransferase | 2 H(+) + S-adenosyl-L-homocysteine + L-Normetanephrine <-> H(+) + S-adenosyl-L-methionine + noradrenaline | intracellular | 2.1.1.6 | TBXG_002275 | -
MNXR55900_i: S-Adenosyl-L-methionine:catechol O-methyltransferase | 2 H(+) + S-adenosyl-L-homocysteine + Metanephrine <-> H(+) + S-adenosyl-L-methionine + R-adrenaline | intracellular | 2.1.1.6 | TBXG_002275 | -
MNXR15821_i: S-Adenosyl-L-methionine:catechol O-methyltransferase | 2 H(+) + S-adenosyl-L-homocysteine + vanillylmandelate <-> H(+) + S-adenosyl-L-methionine + 3,4-dihydroxymandelate | intracellular | 2.1.1.6 | TBXG_002275 | -
MNXR15817_i: S-Adenosyl-L-methionine:catechol O-methyltransferase | H(+) + S-adenosyl-L-homocysteine + 3-methoxy-4-hydroxyphenylglycol <-> S-adenosyl-L-methionine + 3,4-dihydroxyphenylethyleneglycol | intracellular | 2.1.1.6 | TBXG_002275 | -
MNXR54909_i: S-Adenosyl-L-methionine:catechol O-methyltransferase | H(+) + S-adenosyl-L-homocysteine + homovanillate <-> S-adenosyl-L-methionine + (3,4-dihydroxyphenyl)acetate | intracellular | 2.1.1.6 | TBXG_002275 | -
MNXR1764_i: S-Adenosyl-L-methionine:catechol O-methyltransferase | H(+) + S-adenosyl-L-homocysteine + 3-methoxytyramine <-> S-adenosyl-L-methionine + dopamine | intracellular | 2.1.1.6 | TBXG_002275 | -